Tricarboxylic acid cycle and glyoxylate/dicarboxylate metabolism in Homo sapiens
Subsystem of model (SysBioChalmers/EnzymeConstrained_humanModels), a genome-scale metabolic model of Homo sapiens. It holds 44 reactions and 53 genes.

1. HMR_4111, EC 1.1.1.42
   H+ + oxalosuccinate → AKG + CO2  (cytosol)
   Genes: IDH1 or IDH2
   Evidence: PMID 16489927, 9866202

2. HMR_4112, EC 1.1.1.42
   H+ + oxalosuccinate → AKG + CO2  (mitochondria)
   Genes: IDH1 or IDH2
   Evidence: PMID 16489927, 9866202

3. HMR_4209, EC 1.2.4.2
   AKG + H+ + thiamin-PP → 3-carboxy-1-hydroxypropyl-ThPP + CO2  (mitochondria)
   Genes: OGDH or DHTKD1 or OGDHL
   Evidence: PMID 10676873, 3207422

4. HMR_6413, EC 1.2.4.2
   3-carboxy-1-hydroxypropyl-ThPP + lipoamide → S-succinyldihydrolipoamide + thiamin-PP  (mitochondria)
   Genes: OGDH or DHTKD1 or OGDHL
   Evidence: PMID 10676873

5. HMR_6414, EC 2.3.1.61
   CoA + S-succinyldihydrolipoamide ⇌ dihydrolipoamide + succinyl-CoA  (mitochondria)
   Genes: DLST
   Evidence: PMID 8076640, 9620315

6. HMR_3787, EC 2.8.3.5
   acetoacetate + succinyl-CoA → acetoacetyl-CoA + succinate  (mitochondria)
   Genes: OXCT1 or OXCT2
   Evidence: PMID 8751852

7. HMR_4147, EC 6.2.1.4
   CoA + GTP + succinate ⇌ GDP + Pi + succinyl-CoA  (mitochondria)
   Genes: SUCLA2 or SUCLG1 or SUCLG2
   Evidence: PMID 2943604, 3422742, 3956747, 9765291

8. HMR_4152, EC 6.2.1.5
   ADP + Pi + succinyl-CoA ⇌ ATP + CoA + succinate  (mitochondria)
   Genes: SUCLA2 or SUCLG1 or SUCLG2
   Evidence: PMID 2943604, 3956747, 9765291

9. HMR_4652, EC 1.3.5.1
   fumarate + ubiquinol ⇌ succinate + ubiquinone  (mitochondria)
   Genes: SDHA or SDHB or SDHC or SDHD
   Evidence: PMID 2843227

10. HMR_8743, EC 1.3.5.1
   FADH2 + fumarate ⇌ FAD + succinate  (mitochondria)
   Genes: SDHA or SDHB or SDHC or SDHD

11. HMR_5297, EC 1.2.4.2
   AKG + CoA + NAD+ → CO2 + NADH + succinyl-CoA  (mitochondria)
   Genes: DLD or OGDH or PDHX or DLST or DHTKD1 or OGDHL
   Evidence: PMID 18004749, 18206986, 3207422

12. HMR_6411, EC 1.2.4.2
   AKG + H+ + lipoamide → CO2 + S-succinyldihydrolipoamide  (mitochondria)
   Genes: OGDH or DHTKD1 or OGDHL
   Evidence: PMID 10676873

13. HMR_4113, EC 1.1.1.42
   H+ + oxalosuccinate → AKG + CO2  (peroxisome)
   Genes: IDH1 or IDH2
   Evidence: PMID 16489927, 9866202

14. HMR_4149, EC 2.3.3.8
   ATP + citrate + CoA → acetyl-CoA + ADP + OAA + Pi  (cytosol)
   Genes: ACLY
   Evidence: PMID 1371749, 7417478

15. HMR_4139, EC 1.1.1.37
   H+ + NADH + OAA ⇌ malate + NAD+  (cytosol)
   Genes: MDH1 or MDH1B
   Evidence: PMID 6625603, 7305925

16. HMR_4408, EC 4.2.1.2
   fumarate + H2O ⇌ malate  (cytosol)
   Genes: FH
   Evidence: PMID 7287666

17. HMR_4410, EC 4.2.1.2
   fumarate + H2O ⇌ malate  (mitochondria)
   Genes: FH
   Evidence: PMID 7287666

18. HMR_4141, EC 1.1.1.37
   H+ + NADH + OAA ⇌ malate + NAD+  (mitochondria)
   Genes: MDH2
   Evidence: PMID 6625603, 7305925

19. HMR_4454, EC 4.2.1.3
   citrate ⇌ isocitrate  (cytosol)
   Genes: ACO1 or IREB2
   Evidence: PMID 15263083, 16511074

20. HMR_0710, EC 1.1.1.42
   isocitrate + NADP+ → AKG + CO2 + NADPH  (cytosol)
   Genes: IDH1 or IDH2
   Evidence: PMID 10521434, 15173171

21. HMR_4585, EC 1.1.1.42
   H+ + NADPH + oxalosuccinate ⇌ isocitrate + NADP+  (cytosol)
   Genes: IDH1 or IDH2
   Evidence: PMID 10521434, 16489927, 9866202

22. HMR_4458, EC 4.2.1.3
   cis-aconitate + H2O ⇌ citrate  (mitochondria)
   Genes: ACO2 or ACO1
   Evidence: PMID 15263083, 16511074

23. HMR_4145, EC 2.3.3.1, 2.3.3.3
   citrate + CoA + H+ ⇌ acetyl-CoA + H2O + OAA  (mitochondria)
   Genes: CS
   Evidence: PMID 12549038

24. HMR_4456, EC 4.2.1.3
   citrate ⇌ isocitrate  (mitochondria)
   Genes: ACO2 or ACO1
   Evidence: PMID 15263083, 16511074

25. HMR_3957, EC 1.1.1.41
   isocitrate + NAD+ → AKG + CO2 + NADH  (mitochondria)
   Genes: IDH3G or IDH3B or IDH3A

26. HMR_3958, EC 1.1.1.42
   isocitrate + NADP+ → AKG + CO2 + NADPH  (mitochondria)
   Genes: IDH1 or IDH2

27. HMR_4586, EC 1.1.1.42
   H+ + NADPH + oxalosuccinate ⇌ isocitrate + NADP+  (mitochondria)
   Genes: IDH1 or IDH2
   Evidence: PMID 10521434, 16489927, 9866202

28. HMR_4588, EC 1.1.1.42
   H+ + NADH + oxalosuccinate ⇌ isocitrate + NAD+  (mitochondria)
   Genes: IDH1 or IDH2
   Evidence: PMID 10521434, 16489927, 18484410, 9866202

29. HMR_4589, EC 4.2.1.3
   cis-aconitate + H2O ⇌ isocitrate  (mitochondria)
   Genes: ACO2 or ACO1
   Evidence: PMID 15263083, 16511074

30. HMR_5294, EC 4.1.-.-
   citrate → acetate + OAA  (mitochondria)
   Genes: CLYBL
   Evidence: PMID 11741334

31. HMR_4465, EC 1.1.1.79, 1.1.1.81
   H+ + hydroxypyruvate + NADPH → glycerate + NADP+  (cytosol)
   Genes: GRHPR
   Evidence: PMID 2689175, 4835376, 8120891, 9463747

32. HMR_4587, EC 1.1.1.42
   H+ + NADPH + oxalosuccinate ⇌ isocitrate + NADP+  (peroxisome)
   Genes: IDH1 or IDH2
   Evidence: PMID 10521434, 16489927, 9866202

33. HMR_7706, EC 1.1.3.15
   glycolate + O2 → glyoxalate + H2O2  (peroxisome)
   Genes: HAO1 or HAO2

34. HMR_7704, EC 1.1.3.15
   glyoxalate + H2O + O2 → H+ + H2O2 + oxalate  (peroxisome)
   Genes: HAO1 or HAO2

35. HMR_8772, EC 2.7.1.3
   ATP + D-xylulose → ADP + D-xylulose-1-phosphate + H+  (cytosol)
   Genes: KHK

36. HMR_8773, EC 4.1.2.13
   D-xylulose-1-phosphate ⇌ DHAP + glycolaldehyde  (cytosol)
   Genes: ALDOC or ALDOB or ALDOA

37. HMR_8775, EC 1.2.1.4, 1.2.1.5
   glycolaldehyde + H2O + NAD+ → glycolate + 2 H+ + NADH  (cytosol)
   Genes: ALDH3B1 or ALDH3A2 or ALDH3A1 or ALDH3B2 or ALDH9A1 or ALDH7A1 or ALDH1A3

38. HMR_8777
   H+ + hydroxypyruvate → CO2 + glycolaldehyde  (mitochondria)

39. HMR_8778, EC 1.2.1.3
   glycolaldehyde + H2O + NAD+ → glycolate + 2 H+ + NADH  (mitochondria)
   Genes: ALDH3A2 or ALDH2 or ALDH1B1 or ALDH9A1 or ALDH7A1

40. HMR_8779
   glyoxalate + H+ + NADPH → glycolate + NADP+  (mitochondria)
   Genes: GRHPR

41. HMR_8780, EC 1.1.1.27
   glyoxalate + H2O + NAD+ → 2 H+ + NADH + oxalate  (cytosol)
   Genes: LDHB or UEVLD or LDHC or LDHAL6A or LDHD or LDHAL6B

42. HMR_8782, EC 1.1.1.79, 1.1.1.81
   H+ + hydroxypyruvate + NADH → glycerate + NAD+  (cytosol)
   Genes: GRHPR

43. Hydroxypyruvate Reductase (NADH) (HPYRR2x), EC 1.1.1.27
   3 H+ + 2 hydroxypyruvate + NADH → NAD+ + 2 (S)-Glycerate  (cytosol)
   Genes: LDHB or LDHA or LDHC or LDHAL6A or LDHD or LDHAL6B
   Evidence: PMID 14635115, 5635456

44. Citrate Lyase (CITL), EC 4.1.3.6
   citrate → acetate + OAA  (cytosol)
   Genes: CLYBL
   Evidence: PMID 11741334

Genes: IDH1, IDH2, OXCT1, OXCT2, IDH3G, IDH3B, IDH3A, MDH1, MDH1B, MDH2, CS, SUCLA2, SUCLG1, SUCLG2, ACLY, OGDH, DHTKD1, OGDHL, FH, ACO1, IREB2, ACO2, GRHPR, SDHA, SDHB, SDHC, SDHD, CLYBL, DLD, PDHX, DLST, HAO1, HAO2, KHK, ALDOC, ALDOB, ALDOA, ALDH3B1, ALDH3A2, ALDH3A1, ALDH3B2, ALDH9A1, ALDH7A1, ALDH1A3, ALDH2, ALDH1B1, LDHB, UEVLD, LDHC, LDHAL6A, LDHD, LDHAL6B, LDHA